AGORA 1.03 Enterobacter cloacae EcWSU1: Peptide metabolism
Organism: Enterobacter cloacae EcWSU1
18 reactions and 7 genes.

1. Hydrolysis of L-alanyl-L-aspartate
   L-alanyl-L-aspartate + H2O <-> L-alanine + L-aspartate(1-)  (cytosol)
   Genes: g.23417.CDS.71 or (g.23417.CDS.3411 or g.23417.CDS.3338) or g.23417.CDS.1523 or g.23417.CDS.815 or g.23417.CDS.1773 or g.23417.CDS.3340 or g.23417.CDS.1773

2. Hydrolysis of L-alanyl-L-glutamine
   L-alanyl-L-glutamine + H2O <-> L-alanine + L-glutamine  (cytosol)
   Genes: g.23417.CDS.71 or (g.23417.CDS.3338 or g.23417.CDS.3411) or g.23417.CDS.1523 or g.23417.CDS.815 or g.23417.CDS.1773 or g.23417.CDS.3340 or g.23417.CDS.1773

3. Hydrolysis of L-alanyl-L-glutamate
   L-alanyl-L-glutamate + H2O <-> L-alanine + L-glutamate(1-)  (cytosol)
   Genes: g.23417.CDS.71 or (g.23417.CDS.3338 or g.23417.CDS.3411) or g.23417.CDS.1523 or g.23417.CDS.815 or g.23417.CDS.1773 or g.23417.CDS.3340 or g.23417.CDS.1773

4. Hydrolysis of L-alanylglycine
   L-alanylglycine + H2O <-> L-alanine + Glycine  (cytosol)
   Genes: g.23417.CDS.71 or (g.23417.CDS.3411 or g.23417.CDS.3338) or g.23417.CDS.1523 or g.23417.CDS.815 or g.23417.CDS.1773 or g.23417.CDS.3340 or g.23417.CDS.1773

5. Hydrolysis of L-alanyl-L-histidine
   L-alanyl-L-histidine + H2O <-> L-alanine + L-histidine  (cytosol)
   Genes: g.23417.CDS.71 or (g.23417.CDS.3411 or g.23417.CDS.3338) or g.23417.CDS.1523 or g.23417.CDS.815 or g.23417.CDS.1773 or g.23417.CDS.3340 or g.23417.CDS.1773

6. Hydrolysis of L-alanyl-L-leucine
   L-alanyl-L-leucine + H2O <-> L-alanine + L-leucine  (cytosol)
   Genes: g.23417.CDS.71 or (g.23417.CDS.3411 or g.23417.CDS.3338) or g.23417.CDS.1523 or g.23417.CDS.815 or g.23417.CDS.1773 or g.23417.CDS.3340 or g.23417.CDS.1773

7. Hydrolysis of L-alanyl-L-threonine
   L-alanyl-L-threonine + H2O <-> L-alanine + L-threonine  (cytosol)
   Genes: g.23417.CDS.71 or (g.23417.CDS.3411 or g.23417.CDS.3338) or g.23417.CDS.1523 or g.23417.CDS.815 or g.23417.CDS.1773 or g.23417.CDS.3340 or g.23417.CDS.1773

8. Hydrolysis of L-methionyl-L-alanine
   H2O + L-methionyl-L-alanine <-> L-alanine + L-methionine  (cytosol)
   Genes: g.23417.CDS.71 or (g.23417.CDS.3338 or g.23417.CDS.3411) or g.23417.CDS.1523 or g.23417.CDS.815 or g.23417.CDS.1773 or g.23417.CDS.3340 or g.23417.CDS.1773

9. Hydrolysis of Glycyl-L-methionine
   Glycyl-L-methionine + H2O <-> Glycine + L-methionine  (cytosol)
   Genes: g.23417.CDS.71 or (g.23417.CDS.3338 or g.23417.CDS.3411) or g.23417.CDS.1523 or g.23417.CDS.815 or g.23417.CDS.1773 or g.23417.CDS.3340 or g.23417.CDS.1773

10. Hydrolysis of Glycyl-L-asparagine
   Glycyl-L-asparagine + H2O <-> L-asparagine + Glycine  (cytosol)
   Genes: g.23417.CDS.71 or (g.23417.CDS.3411 or g.23417.CDS.3338) or g.23417.CDS.1523 or g.23417.CDS.815 or g.23417.CDS.1773 or g.23417.CDS.3340 or g.23417.CDS.1773

11. Hydrolysis of Glycyl-L-aspartate
   Glycyl-L-aspartate + H2O <-> L-aspartate(1-) + Glycine  (cytosol)
   Genes: g.23417.CDS.71 or (g.23417.CDS.3338 or g.23417.CDS.3411) or g.23417.CDS.1523 or g.23417.CDS.815 or g.23417.CDS.1773 or g.23417.CDS.3340 or g.23417.CDS.1773

12. Hydrolysis of Glycyl-L-glutamine
   Glycyl-L-glutamine + H2O <-> L-glutamine + Glycine  (cytosol)
   Genes: g.23417.CDS.71 or (g.23417.CDS.3338 or g.23417.CDS.3411) or g.23417.CDS.1523 or g.23417.CDS.815 or g.23417.CDS.1773 or g.23417.CDS.3340 or g.23417.CDS.1773

13. Hydrolysis of Glycyl-L-glutamate
   Glycyl-L-glutamate + H2O <-> L-glutamate(1-) + Glycine  (cytosol)
   Genes: g.23417.CDS.71 or (g.23417.CDS.3338 or g.23417.CDS.3411) or g.23417.CDS.1523 or g.23417.CDS.815 or g.23417.CDS.1773 or g.23417.CDS.3340 or g.23417.CDS.1773

14. Hydrolysis of Glycylleucine, EC 3.4.11.2
   Glycylleucine + H2O <-> Glycine + L-leucine  (cytosol)
   Genes: g.23417.CDS.71 or (g.23417.CDS.3411 or g.23417.CDS.3338) or g.23417.CDS.1523 or g.23417.CDS.815 or g.23417.CDS.1773 or g.23417.CDS.3340 or g.23417.CDS.1773

15. Hydrolysis of Glycylphenylalanine, EC 3.4.11.2, 3.4.13
   Glycylphenylalanine + H2O <-> Glycine + L-phenylalanine  (cytosol)
   Genes: g.23417.CDS.71 or (g.23417.CDS.3338 or g.23417.CDS.3411) or g.23417.CDS.1523 or g.23417.CDS.815 or g.23417.CDS.1773 or g.23417.CDS.3340 or g.23417.CDS.1773

16. Hydrolysis of Prolylglycine, EC 3.4.13.18
   Glycylproline + H2O <-> Glycine + L-proline  (cytosol)
   Genes: g.23417.CDS.71 or (g.23417.CDS.3411 or g.23417.CDS.3338) or g.23417.CDS.1523 or g.23417.CDS.815 or g.23417.CDS.1773 or g.23417.CDS.3340 or g.23417.CDS.1773

17. Hydrolysis of Glycyl-L-tyrosine
   Glycyl-L-tyrosine + H2O <-> Glycine + L-tyrosine  (cytosol)
   Genes: g.23417.CDS.71 or (g.23417.CDS.3411 or g.23417.CDS.3338) or g.23417.CDS.1523 or g.23417.CDS.815 or g.23417.CDS.1773 or g.23417.CDS.3340 or g.23417.CDS.1773

18. Gly-Cys aminopeptidase
   Gly-Cys + H2O -> L-cysteine + Glycine  (cytosol)
   Genes: g.23417.CDS.71 or (g.23417.CDS.3338 or g.23417.CDS.3411) or g.23417.CDS.1523 or g.23417.CDS.815 or g.23417.CDS.1773 or g.23417.CDS.3340 or g.23417.CDS.1773